A KEGG organism pathway
Organism: Thermosynechococcus vestitus (Prokaryotes > Bacteria > Cyanobacteriota > Thermosynechococcus) (part 4 of 6)
Projected from a reference pathway through KEGG orthologs, so not all of it need apply to this organism.

Reaction sequence 53:
(4) (S)-Dihydroorotate <=> Orotate. (S)-Dihydroorotate + Quinone <=> Orotate + Hydroquinone (R01868, EC 1.3.5.2). Catalysed by dihydroorotate dehydrogenase: pyrD (tll0579).
(5) Orotate + 5-Phospho-alpha-D-ribose 1-diphosphate <=> Orotidine 5'-phosphate. Orotidine 5'-phosphate + Diphosphate <=> Orotate + 5-Phospho-alpha-D-ribose 1-diphosphate (R01870, EC 2.4.2.10). Catalysed by orotate phosphoribosyltransferase: tlr1828.
(6) Orotidine 5'-phosphate <=> UMP. Orotidine 5'-phosphate <=> UMP + CO2 (R00965, EC 4.1.1.23). Catalysed by orotidine-5'-phosphate decarboxylase: pyrF (tll0395).

Reaction sequence 54 (genes listed for only part of it):
(1) Sulfur-carrier protein <=> Adenylyl-[sulfur-carrier protein]. Reaction R07459. No gene is listed for this step.
(2) Adenylyl-[sulfur-carrier protein] <=> Thiocarboxy-[sulfur-carrier protein]. Reaction R07461. No gene is listed for this step.
(3) New starting compound: Glycine <=> Iminoglycine. Glycine + Oxygen <=> Iminoglycine + Hydrogen peroxide (R07463, EC 1.4.3.19). Catalysed by glycine oxidase: ORF_ID:tlr2368 (tlr2368).
(4) 1-Deoxy-D-xylulose 5-phosphate + Iminoglycine + Thiocarboxy-[sulfur-carrier protein] <=> 2-[(2R,5Z)-2-Carboxy-4-methylthiazol-5(2H)-ylidene]ethyl phosphate. 1-Deoxy-D-xylulose 5-phosphate + Iminoglycine + Thiocarboxy-[sulfur-carrier protein] <=> 2-[(2R,5Z)-2-Carboxy-4-methylthiazol-5(2H)-ylidene]ethyl phosphate + Sulfur-carrier protein + 2 H2O (R10247, EC 2.8.1.10). Catalysed by thiazole synthase: thiG (tll0065).
(5) 2-[(2R,5Z)-2-Carboxy-4-methylthiazol-5(2H)-ylidene]ethyl phosphate <=> 2-(2-Carboxy-4-methylthiazol-5-yl)ethyl phosphate. Reaction R09977. No gene is listed for this step.
(6) New starting compound: Aminoimidazole ribotide <=> 4-Amino-2-methyl-5-(phosphooxymethyl)pyrimidine. Aminoimidazole ribotide + S-Adenosyl-L-methionine <=> 4-Amino-2-methyl-5-(phosphooxymethyl)pyrimidine + 5'-Deoxyadenosine + L-Methionine + Formate + CO (R03472, EC 4.1.99.17). Catalysed by phosphomethylpyrimidine synthase: thiC (tlr0334).
(7) 4-Amino-2-methyl-5-(phosphooxymethyl)pyrimidine <=> 4-Amino-5-hydroxymethyl-2-methylpyrimidine diphosphate. Reaction R04509. No gene is listed for this step.
(8) 4-Amino-5-hydroxymethyl-2-methylpyrimidine diphosphate + 2-(2-Carboxy-4-methylthiazol-5-yl)ethyl phosphate <=> Thiamin monophosphate. 4-Amino-5-hydroxymethyl-2-methylpyrimidine diphosphate + 2-(2-Carboxy-4-methylthiazol-5-yl)ethyl phosphate <=> Thiamin monophosphate + Diphosphate + CO2 (R10712, EC 2.5.1.3). Catalysed by thiamine-phosphate pyrophosphorylase: thiE (tlr1947).
(9) Thiamin monophosphate <=> Thiamin diphosphate. ATP + Thiamin monophosphate <=> ADP + Thiamin diphosphate (R00617, EC 2.7.4.16). Catalysed by thiamine-monophosphate kinase: tll2366.

Reaction sequence 55 (genes listed for only part of it):
(1) ADP <=> dADP. Reaction R02017. No gene is listed for this step.
(2) dADP <=> dATP. ATP + dADP <=> ADP + dATP (R01137, EC 2.7.4.6). Catalysed by nucleoside-diphosphate kinase: tlr0267.
(3) New starting compound: GDP <=> dGDP. Reaction R02019. No gene is listed for this step.
(4) dGDP <=> dGTP. ATP + dGDP <=> ADP + dGTP (R01857, EC 2.7.4.6). Catalysed by nucleoside-diphosphate kinase: tlr0267.
(5) New starting compound: CDP <=> dCDP. Reaction R02024. No gene is listed for this step.
(6) dCDP <=> dCTP. ATP + dCDP <=> ADP + dCTP (R02326, EC 2.7.4.6). Catalysed by nucleoside-diphosphate kinase: tlr0267.
(7) New starting compound: UDP <=> dUDP. Reaction R02018. No gene is listed for this step.
(8) dUDP <=> dUTP. ATP + dUDP <=> ADP + dUTP (R02331, EC 2.7.4.6). Catalysed by nucleoside-diphosphate kinase: tlr0267.

Reaction sequence 56 (genes listed for only part of it):
(1) GTP <=> (8S)-3',8-Cyclo-7,8-dihydroguanosine 5'-triphosphate. GTP + S-Adenosyl-L-methionine + Reduced acceptor <=> (8S)-3',8-Cyclo-7,8-dihydroguanosine 5'-triphosphate + 5'-Deoxyadenosine + L-Methionine + Acceptor (R09394, EC 4.1.99.22). Catalysed by GTP 3',8-cyclase: moaA (tll1363).
(2) (8S)-3',8-Cyclo-7,8-dihydroguanosine 5'-triphosphate <=> Precursor Z. (8S)-3',8-Cyclo-7,8-dihydroguanosine 5'-triphosphate + H2O <=> Precursor Z + Diphosphate (R11372, EC 4.6.1.17). Catalysed by cyclic pyranopterin monophosphate synthase: moaC (tll1362).
(3) Precursor Z <=> Molybdopterin. Precursor Z + 2 Thiocarboxy-[sulfur-carrier protein] <=> Molybdopterin + 2 Sulfur-carrier protein (R09395, EC 2.8.1.12). Catalysed by molybdopterin synthase catalytic subunit: moaE (tll1360).
(4) Molybdopterin <=> Adenylated molybdopterin. Reaction R09726. No gene is listed for this step.
(5) Adenylated molybdopterin <=> Molybdoenzyme molybdenum cofactor. Adenylated molybdopterin + Molybdate <=> Molybdoenzyme molybdenum cofactor + AMP + H2O (R09735, EC 2.10.1.1). Catalysed by molybdopterin molybdotransferase: moeA (tll1364).

Reaction sequence 57 (genes listed for only part of it):
(1) AMP <=> IMP. Reaction R00181. No gene is listed for this step.
(2) IMP <=> Inosine. IMP + H2O <=> Inosine + Orthophosphate (R01126, EC 3.1.3.5). Catalysed by 5'-nucleotidase: tlr1272; 5'/3'-nucleotidase: ORF_ID:tll1786 (tll1786).
(3) From the substrate of step 1: AMP <=> Adenosine. AMP + H2O <=> Adenosine + Orthophosphate (R00183, EC 3.1.3.5). Catalysed by 5'-nucleotidase: tlr1272; 5'/3'-nucleotidase: ORF_ID:tll1786.
(4) Adenosine <=> Inosine. Adenosine + H2O <=> Inosine + Ammonia (R01560, EC 3.5.4.4). Catalysed by adenosine deaminase: ORF_ID:tlr1233 (tlr1233); purine-nucleoside/S-methyl-5'-thioadenosine phosphorylase / adenosine deaminase: ORF_ID:tll2307 (tll2307).
(5) Inosine <=> Hypoxanthine. Inosine + Orthophosphate <=> Hypoxanthine + alpha-D-Ribose 1-phosphate (R01863, EC 2.4.2.1). Catalysed by purine-nucleoside/S-methyl-5'-thioadenosine phosphorylase / adenosine deaminase: ORF_ID:tll2307.
(6) Hypoxanthine <=> Xanthine. Reaction R01768 or R01769. No gene is listed for this step.
(7) Xanthine <=> Urate. Reaction R02103 or R02107. No gene is listed for this step.

Reaction sequence 58:
(1) Chorismate <=> Prephenate (R01715, EC 5.4.99.5). Catalysed by chorismate mutase: aroH (tll1803).
(2) Prephenate <=> Phenylpyruvate. Prephenate <=> Phenylpyruvate + H2O + CO2 (R01373, EC 4.2.1.51). Catalysed by prephenate dehydratase: ORF_ID:tlr2106 (tlr2106).
(3) Phenylpyruvate <=> L-Phenylalanine. L-Phenylalanine + 2-Oxoglutarate <=> Phenylpyruvate + L-Glutamate (R00694, EC 2.6.1.1, 2.6.1.9). Catalysed by aspartate aminotransferase: aspC (tll2357); histidinol-phosphate aminotransferase: tlr0281.

Reaction sequence 59 (genes listed for only part of it):
(1) Sedoheptulose 7-phosphate <=> D-glycero-beta-D-manno-Heptose 7-phosphate. Reaction R05645. No gene is listed for this step.
(2) D-glycero-beta-D-manno-Heptose 7-phosphate <=> D-glycero-beta-D-manno-Heptose 1,7-bisphosphate. ATP + D-glycero-beta-D-manno-Heptose 7-phosphate <=> ADP + D-glycero-beta-D-manno-Heptose 1,7-bisphosphate (R05646, EC 2.7.1.167). Catalysed by D-glycero-beta-D-manno-heptose-7-phosphate kinase: tlr1773.
(3) D-glycero-beta-D-manno-Heptose 1,7-bisphosphate <=> D-glycero-beta-D-manno-Heptose 1-phosphate. D-glycero-beta-D-manno-Heptose 1,7-bisphosphate + H2O <=> D-glycero-beta-D-manno-Heptose 1-phosphate + Orthophosphate (R05647, EC 3.1.3.82). Catalysed by D-glycero-D-manno-heptose 1,7-bisphosphate phosphatase: tlr2134.
(4) D-glycero-beta-D-manno-Heptose 1-phosphate <=> ADP-D-glycero-beta-D-manno-heptose. ATP + D-glycero-beta-D-manno-Heptose 1-phosphate <=> Diphosphate + ADP-D-glycero-beta-D-manno-heptose (R05644, EC 2.7.7.70). Catalysed by D-glycero-beta-D-manno-heptose 1-phosphate adenylyltransferase: ORF_ID:tlr1593 (tlr1593).
(5) ADP-D-glycero-beta-D-manno-heptose <=> ADP-L-glycero-beta-D-manno-heptose. Reaction R05176. No gene is listed for this step.

Reaction sequence 60 (genes listed for only part of it):
(1) Tetrahydrofolate <=> 5,10-Methylenetetrahydrofolate. 5,10-Methylenetetrahydrofolate + Glycine + H2O <=> Tetrahydrofolate + L-Serine (R00945, EC 2.1.2.1). Catalysed by glycine hydroxymethyltransferase: gylA (tlr2127).
(2) 5,10-Methylenetetrahydrofolate <=> 5,10-Methenyltetrahydrofolate. 5,10-Methylenetetrahydrofolate + NADP+ <=> 5,10-Methenyltetrahydrofolate + NADPH (R01220, EC 1.5.1.5). Catalysed by methylenetetrahydrofolate dehydrogenase (NADP+) / methenyltetrahydrofolate cyclohydrolase: folD (tll0021).
(3) 5,10-Methenyltetrahydrofolate <=> 10-Formyltetrahydrofolate. 5,10-Methenyltetrahydrofolate + H2O <=> 10-Formyltetrahydrofolate + H+ (R01655, EC 3.5.4.9). Catalysed by methylenetetrahydrofolate dehydrogenase (NADP+) / methenyltetrahydrofolate cyclohydrolase: folD.
(4) 10-Formyltetrahydrofolate <=> Tetrahydrofolate. Reaction R00943. No gene is listed for this step.

Reaction sequence 61 (genes listed for only part of it):
(1) L-Valine <=> 3-Methyl-2-oxobutanoic acid. Reaction R01214 (tll1462, tll2043), as in step 5 of reaction sequence 4.
(2) 3-Methyl-2-oxobutanoic acid <=> 2-Dehydropantoate. 5,10-Methylenetetrahydrofolate + 3-Methyl-2-oxobutanoic acid + H2O <=> Tetrahydrofolate + 2-Dehydropantoate (R01226, EC 2.1.2.11). Catalysed by 3-methyl-2-oxobutanoate hydroxymethyltransferase: panB (tlr0279).
(3) 2-Dehydropantoate <=> (R)-Pantoate. Reaction R02472. No gene is listed for this step.
(4) New starting compound: L-Aspartate <=> beta-Alanine. Reaction R00489. No gene is listed for this step.
(5) (R)-Pantoate + beta-Alanine <=> Pantothenate. ATP + (R)-Pantoate + beta-Alanine <=> AMP + Diphosphate + Pantothenate (R02473, EC 6.3.2.1). Catalysed by pantoate ligase / CMP/dCMP kinase: panC (tll2450).

Reaction sequence 62 (genes listed for only part of it):
(1) Pyruvate <=> (R)-2-Methylmalate. Reaction R07399. No gene is listed for this step.
(2) (R)-2-Methylmalate <=> 2-Methylmaleate. (R)-2-Methylmalate <=> 2-Methylmaleate + H2O (R03896, EC 4.2.1.35). Catalysed by 3-isopropylmalate/(R)-2-methylmalate dehydratase large subunit: leuC; 3-isopropylmalate/(R)-2-methylmalate dehydratase small subunit: tlr1234.
(3) 2-Methylmaleate <=> D-erythro-3-Methylmalate. 2-Methylmaleate + H2O <=> D-erythro-3-Methylmalate (R03898, EC 4.2.1.35). Catalysed by 3-isopropylmalate/(R)-2-methylmalate dehydratase large subunit: leuC; 3-isopropylmalate/(R)-2-methylmalate dehydratase small subunit: tlr1234.
(4) D-erythro-3-Methylmalate <=> 2-Oxobutanoate. 2-Oxobutanoate + CO2 + NADH + H+ <=> D-erythro-3-Methylmalate + NAD+ (R00994, EC 1.1.1.85). Catalysed by 3-isopropylmalate dehydrogenase: leuB.

Reaction sequence 63 (genes listed for only part of it):
(1) L-Methionine <=> S-Adenosyl-L-methionine. Orthophosphate + Diphosphate + S-Adenosyl-L-methionine <=> ATP + L-Methionine + H2O (R00177, EC 2.5.1.6). Catalysed by S-adenosylmethionine synthetase: tll0978.
(2) S-Adenosyl-L-methionine <=> S-Adenosyl-L-homocysteine. Reaction R04858. No gene is listed for this step.
(3) S-Adenosyl-L-homocysteine <=> L-Homocysteine. S-Adenosyl-L-homocysteine + H2O <=> Adenosine + L-Homocysteine (R00192, EC 3.13.2.1). Catalysed by adenosylhomocysteinase: tll2390.
(4) L-Serine + L-Homocysteine <=> L-Cystathionine. Reaction R01290. No gene is listed for this step.

Reaction sequence 64:
(1) Starch <=> D-Glucose 1-phosphate. Starch + Orthophosphate <=> Amylose + D-Glucose 1-phosphate (R02111, EC 2.4.1.1). Catalysed by glycogen phosphorylase: tll2079, tlr0782; 4-alpha-glucanotransferase: tlr0708.
(2) D-Glucose 1-phosphate <=> D-Glucose 6-phosphate (R08639, EC 5.4.2.2). Catalysed by phosphoglucomutase: tlr1976.

Reaction sequence 65 (genes listed for only part of it):
(1) GMP <=> Guanosine. GMP + H2O <=> Guanosine + Orthophosphate (R01227, EC 3.1.3.5). Catalysed by 5'-nucleotidase: tlr1272; 5'/3'-nucleotidase: ORF_ID:tll1786.
(2) Guanosine <=> Guanine. Guanosine + Orthophosphate <=> Guanine + alpha-D-Ribose 1-phosphate (R02147, EC 2.4.2.1). Catalysed by purine-nucleoside/S-methyl-5'-thioadenosine phosphorylase / adenosine deaminase: ORF_ID:tll2307.
(3) Guanine <=> Xanthine. Reaction R01676. No gene is listed for this step.
(4) Xanthine <=> Urate. Reaction R02103 or R02107. No gene is listed for this step.

Reaction sequence 66 (genes listed for only part of it):
(1) UDP-N-acetyl-alpha-D-glucosamine <=> UDP-N-acetyl-2-amino-2-deoxy-D-glucuronate. UDP-N-acetyl-alpha-D-glucosamine + 2 NAD+ + H2O <=> UDP-N-acetyl-2-amino-2-deoxy-D-glucuronate + 2 NADH + 2 H+ (R00421, EC 1.1.1.136). Catalysed by UDP-N-acetyl-D-glucosamine/UDP-N-acetyl-D-galactosamine dehydrogenase: tll1201.
(2) UDP-N-acetyl-2-amino-2-deoxy-D-glucuronate <=> UDP-N-acetyl-D-galactosaminuronic acid. Reaction R08706. No gene is listed for this step.
(3) From the substrate of step 1: UDP-N-acetyl-alpha-D-glucosamine <=> UDP-N-acetyl-D-galactosamine. Reaction R00418. No gene is listed for this step.
(4) UDP-N-acetyl-D-galactosamine <=> UDP-N-acetyl-D-galactosaminuronic acid. UDP-N-acetyl-D-galactosamine + 2 NAD+ + H2O <=> UDP-N-acetyl-D-galactosaminuronic acid + 2 NADH + 2 H+ (R06894, EC 1.1.1.-). Catalysed by UDP-N-acetyl-D-glucosamine/UDP-N-acetyl-D-galactosamine dehydrogenase: tll1201.

Further reactions:
- trans,trans-Farnesyl diphosphate <=> Presqualene diphosphate. 2 trans,trans-Farnesyl diphosphate <=> Diphosphate + Presqualene diphosphate (R00702, EC 2.5.1.21). Catalysed by farnesyl-diphosphate farnesyltransferase: tll1096.
- Presqualene diphosphate <=> Squalene. Presqualene diphosphate + NADPH + H+ <=> Diphosphate + Squalene + NADP+ (R02872, EC 2.5.1.21). Catalysed by farnesyl-diphosphate farnesyltransferase: tll1096.
- Acetaldehyde <=> Acetyl-CoA. Acetaldehyde + CoA + NAD+ <=> Acetyl-CoA + NADH + H+ (R00228, EC 1.2.1.10). Catalysed by acetaldehyde dehydrogenase / alcohol dehydrogenase: tlr0227.
- Pyruvate <=> Phosphoenolpyruvate. ATP + Pyruvate + H2O <=> AMP + Phosphoenolpyruvate + Orthophosphate (R00199, EC 2.7.9.2). Catalysed by pyruvate, water dikinase: ORF_ID:tll0583 (tll0583), tlr0765.
- Phosphoenolpyruvate <=> Oxaloacetate. Orthophosphate + Oxaloacetate <=> H2O + Phosphoenolpyruvate + CO2 (R00345, EC 4.1.1.31). Catalysed by phosphoenolpyruvate carboxylase: ppc (tll1912).
- 5'-Methylthioadenosine <=> S-Methyl-5-thio-D-ribose 1-phosphate. 5'-Methylthioadenosine + Orthophosphate <=> Adenine + S-Methyl-5-thio-D-ribose 1-phosphate (R01402, EC 2.4.2.28). Catalysed by 5'-methylthioadenosine phosphorylase: tlr1281; purine-nucleoside/S-methyl-5'-thioadenosine phosphorylase / adenosine deaminase: ORF_ID:tll2307.
- S-Methyl-5-thio-D-ribose 1-phosphate <=> S-Methyl-5-thio-D-ribulose 1-phosphate (R04420, EC 5.3.1.23). Catalysed by methylthioribose-1-phosphate isomerase: tll1061.
- 2-Methyl-6-phytylquinol <=> 2,3-Dimethyl-5-phytylquinol. 2-Methyl-6-phytylquinol + S-Adenosyl-L-methionine <=> 2,3-Dimethyl-5-phytylquinol + S-Adenosyl-L-homocysteine (R07501, EC 2.1.1.295). Catalysed by MPBQ/MSBQ methyltransferase: tll1726.
- 6-Geranylgeranyl-2-methylbenzene-1,4-diol <=> 6-Geranylgeranyl-2,3-dimethylbenzene-1,4-diol. S-Adenosyl-L-methionine + 6-Geranylgeranyl-2-methylbenzene-1,4-diol <=> S-Adenosyl-L-homocysteine + 6-Geranylgeranyl-2,3-dimethylbenzene-1,4-diol (R10710, EC 2.1.1.295). Catalysed by MPBQ/MSBQ methyltransferase: tll1726.
- trans-Anhydromevalonate 5-phosphate <=> Isopentenyl phosphate. trans-Anhydromevalonate 5-phosphate <=> Isopentenyl phosphate + CO2 (R12895, EC 4.1.1.126). Catalysed by flavin prenyltransferase: ubiX (tll1031).
- Dolichyl phosphate D-mannose + [Protein]-L-serine <=> (Man)1 (Ser/Thr)1. Dolichyl phosphate D-mannose + [Protein]-L-serine <=> Dolichyl phosphate + G13027 (R07620, EC 2.4.1.109). Catalysed by dolichyl-phosphate-mannose-protein mannosyltransferase: ORF_ID:tlr2437 (tlr2437).
- 5-Oxopentanoate <=> Glutarate. 5-Oxopentanoate + NAD+ + H2O <=> Glutarate + NADH + H+ (R02401, EC 1.2.1.20). Catalysed by succinate-semialdehyde dehydrogenase / glutarate-semialdehyde dehydrogenase: tlr0221.
- UDP-N-acetyl-alpha-D-glucosamine <=> UDP-3-O-(3-hydroxytetradecanoyl)-N-acetylglucosamine. (3R)-3-Hydroxytetradecanoyl-[acyl-carrier protein] + UDP-N-acetyl-alpha-D-glucosamine <=> Acyl-carrier protein + UDP-3-O-(3-hydroxytetradecanoyl)-N-acetylglucosamine (R04567, EC 2.3.1.129). Catalysed by UDP-N-acetylglucosamine acyltransferase: tll2224, tlr1792.
- UDP-3-O-(3-hydroxytetradecanoyl)-N-acetylglucosamine <=> UDP-3-O-(3-hydroxytetradecanoyl)-D-glucosamine. UDP-3-O-(3-hydroxytetradecanoyl)-N-acetylglucosamine + H2O <=> UDP-3-O-(3-hydroxytetradecanoyl)-D-glucosamine + Acetate (R04587, EC 3.5.1.108). Catalysed by UDP-3-O-[3-hydroxymyristoyl] N-acetylglucosamine deacetylase: tlr1790.
- UDP-3-O-(3-hydroxytetradecanoyl)-D-glucosamine <=> UDP-2,3-bis(3-hydroxytetradecanoyl)glucosamine. UDP-3-O-(3-hydroxytetradecanoyl)-D-glucosamine + (3R)-3-Hydroxytetradecanoyl-[acyl-carrier protein] <=> UDP-2,3-bis(3-hydroxytetradecanoyl)glucosamine + Acyl-carrier protein (R04550, EC 2.3.1.191). Catalysed by UDP-3-O-[3-hydroxymyristoyl] glucosamine N-acyltransferase: tll0032.
- UDP-2,3-bis(3-hydroxytetradecanoyl)glucosamine + Lipid X <=> Lipid A disaccharide. UDP-2,3-bis(3-hydroxytetradecanoyl)glucosamine + Lipid X <=> UDP + Lipid A disaccharide (R04606, EC 2.4.1.182). Catalysed by lipid-A-disaccharide synthase: tll0321.
- D-Ribulose 1,5-bisphosphate <=> 2-Phosphoglycolate + 3-Phospho-D-glycerate. D-Ribulose 1,5-bisphosphate + Oxygen <=> 3-Phospho-D-glycerate + 2-Phosphoglycolate (R03140, EC 4.1.1.39). Catalysed by ribulose-bisphosphate carboxylase large chain: rbcL; ribulose-bisphosphate carboxylase small chain: rbcS.
- 2-Phosphoglycolate <=> Glycolate. 2-Phosphoglycolate + H2O <=> Glycolate + Orthophosphate (R01334, EC 3.1.3.18). Catalysed by phosphoglycolate phosphatase: ORF_ID:tll1470 (tll1470).
- Glycolate + Oxygen <=> Glyoxylate + Hydrogen peroxide (R00475, EC 1.1.3.15). Catalysed by glycolate dehydrogenase FAD-linked subunit: glcD (tll1625); glycolate dehydrogenase FAD-binding subunit: glcE (tll1664); glycolate dehydrogenase iron-sulfur subunit: tll1663.
- Chorismate <=> 4-Hydroxybenzoate. 4-Hydroxybenzoate + Pyruvate <=> Chorismate (R01302, EC 4.1.3.40). Catalysed by chorismate lyase: ycf21 (tll1562).
- 4-Hydroxybenzoate + all-trans-Polyprenyl diphosphate <=> 4-Hydroxy-3-polyprenylbenzoate. all-trans-Polyprenyl diphosphate + 4-Hydroxybenzoate <=> 4-Hydroxy-3-polyprenylbenzoate + Diphosphate (R05000, EC 2.5.1.39). Catalysed by 4-hydroxybenzoate polyprenyltransferase: ubiA (tlr0402).
- 4-Hydroxy-3-polyprenylbenzoate <=> 2-Polyprenylphenol. 2-Polyprenylphenol + CO2 <=> 4-Hydroxy-3-polyprenylbenzoate (R04985, EC 4.1.1.98). Catalysed by 4-hydroxy-3-polyprenylbenzoate decarboxylase: ORF_ID:tlr2225 (tlr2225); flavin prenyltransferase: ubiX.
- 2-Polyprenyl-6-methoxyphenol <=> 2-Methoxy-6-all-trans-polyprenyl-1,4-benzoquinol. 2-Polyprenyl-6-methoxyphenol + Oxygen <=> 2-Methoxy-6-all-trans-polyprenyl-1,4-benzoquinol + H2O (R12658, EC 1.14.13.-). Catalysed by 2-octaprenyl-6-methoxyphenol hydroxylase: ORF_ID:tlr2289 (tlr2289).
- Xylitol <=> D-Xylulose. Xylitol + NAD+ <=> D-Xylulose + NADH + H+ (R01896, EC 1.1.1.14). Catalysed by L-iditol 2-dehydrogenase: ORF_ID:tll0970 (tll0970), tlr1436.
- N-Succinyl-2-L-amino-6-oxoheptanedioate <=> N-Succinyl-LL-2,6-diaminoheptanedioate. N-Succinyl-LL-2,6-diaminoheptanedioate + 2-Oxoglutarate <=> N-Succinyl-2-L-amino-6-oxoheptanedioate + L-Glutamate (R04475, EC 2.6.1.17). Catalysed by acetylornithine/N-succinyldiaminopimelate aminotransferase: argD.
- Oxaloacetate + Propanoyl-CoA <=> 2-Methylcitrate. 2-Methylcitrate + CoA <=> Propanoyl-CoA + Oxaloacetate + H2O (R00931, EC 2.3.3.5). Catalysed by 2-methylcitrate synthase: tlr2393.
- (Z)-But-2-ene-1,2,3-tricarboxylate <=> (2S,3R)-3-Hydroxybutane-1,2,3-tricarboxylate. (2S,3R)-3-Hydroxybutane-1,2,3-tricarboxylate <=> (Z)-But-2-ene-1,2,3-tricarboxylate + H2O (R04425, EC 4.2.1.99). Catalysed by aconitate hydratase 2 / 2-methylisocitrate dehydratase: tlr0693.
- L-Leucine <=> 4-Methyl-2-oxopentanoate. L-Leucine + 2-Oxoglutarate <=> 4-Methyl-2-oxopentanoate + L-Glutamate (R01090, EC 2.6.1.42). Catalysed by branched-chain amino acid aminotransferase: tll1462, tll2043.
- Oxaloacetate <=> L-Aspartate. L-Aspartate + 2-Oxoglutarate <=> Oxaloacetate + L-Glutamate (R00355, EC 2.6.1.1). Catalysed by aspartate aminotransferase: aspC.
- Anthraniloyl-CoA <=> 2-Methylquinolin-4-ol. Anthraniloyl-CoA + 2 Malonyl-CoA <=> 2-Methylquinolin-4-ol + 3 CO2 + 3 CoA (R12049, EC 2.3.1.-). Catalysed by acyl carrier protein: acp (tsl1872).
- Indoleglycerol phosphate <=> Indole. Indoleglycerol phosphate <=> Indole + D-Glyceraldehyde 3-phosphate (R02340, EC 4.2.1.20). Catalysed by tryptophan synthase alpha chain: trpA; tryptophan synthase beta chain: trpB.
- Acetate <=> Acetyl phosphate. ATP + Acetate <=> ADP + Acetyl phosphate (R00315, EC 2.7.2.1). Catalysed by acetate kinase: tlr2340.
- Acetate <=> Acetyl-CoA. ATP + Acetate + CoA <=> AMP + Diphosphate + Acetyl-CoA (R00235, EC 6.2.1.1). Catalysed by acetyl-CoA synthetase: tll0887.
- 5,10-Methylenetetrahydrofolate <=> 5-Methyltetrahydrofolate. 5-Methyltetrahydrofolate + NAD+ <=> 5,10-Methylenetetrahydrofolate + NADH + H+ (R07168, EC 1.5.1.54). Catalysed by methylenetetrahydrofolate reductase (NADH): ORF_ID:tll1771 (tll1771).
- 3-Amino-2-oxopropyl phosphate <=> Pyridoxine phosphate. 3-Amino-2-oxopropyl phosphate + 1-Deoxy-D-xylulose 5-phosphate <=> Pyridoxine phosphate + Orthophosphate + 2 H2O (R05838, EC 2.6.99.2). Catalysed by pyridoxine 5-phosphate synthase: pdxJ (tlr0838).
- Pyridoxine phosphate <=> Pyridoxal phosphate. Pyridoxine phosphate + Oxygen <=> Hydrogen peroxide + Pyridoxal phosphate (R00278, EC 1.4.3.5). Catalysed by pyridoxamine 5'-phosphate oxidase: pdxH (tll0331).
- 2-Dehydro-3-deoxy-6-phospho-D-gluconate <=> D-Glyceraldehyde 3-phosphate + Pyruvate (R05605, EC 4.1.2.14). Catalysed by 2-dehydro-3-deoxyphosphogluconate aldolase / (4S)-4-hydroxy-2-oxoglutarate aldolase: tlr1928.
- Thiamin monophosphate <=> Thiamine. Thiamin monophosphate + H2O <=> Thiamine + Orthophosphate (R02135, EC 3.1.3.100). Catalysed by ribosome biogenesis GTPase / thiamine phosphate phosphatase: ORF_ID:tll0987 (tll0987).
- 5-Amino-6-(1-D-ribitylamino)uracil <=> 5-Amino-5-(4-hydroxybenzyl)-6-(D-ribitylimino)-5,6-dihydrouracil. 5-Amino-6-(1-D-ribitylamino)uracil + L-Tyrosine + S-Adenosyl-L-methionine <=> 5-Amino-5-(4-hydroxybenzyl)-6-(D-ribitylimino)-5,6-dihydrouracil + Iminoglycine + L-Methionine + 5'-Deoxyadenosine (R12161, EC 2.5.1.147). Catalysed by 5-amino-6-(D-ribitylamino)uracil---L-tyrosine 4-hydroxyphenyl transferase: ORF_ID:tlr1597 (tlr1597).
- 5-Amino-5-(4-hydroxybenzyl)-6-(D-ribitylimino)-5,6-dihydrouracil <=> 7,8-Didemethyl-8-hydroxy-5-deazariboflavin. 5-Amino-5-(4-hydroxybenzyl)-6-(D-ribitylimino)-5,6-dihydrouracil + S-Adenosyl-L-methionine <=> 7,8-Didemethyl-8-hydroxy-5-deazariboflavin + Ammonia + L-Methionine + 5'-Deoxyadenosine (R12162, EC 4.3.1.32). Catalysed by 7,8-didemethyl-8-hydroxy-5-deazariboflavin synthase: ORF_ID:tll1515 (tll1515).
- 7,8-Dihydroneopterin 3'-triphosphate <=> 6-Pyruvoyltetrahydropterin. 7,8-Dihydroneopterin 3'-triphosphate <=> 6-Pyruvoyltetrahydropterin + Triphosphate (R04286, EC 4.2.3.12). Catalysed by 6-pyruvoyltetrahydropterin/6-carboxytetrahydropterin synthase: tll1095.
- dTMP <=> dTDP. ATP + dTMP <=> ADP + dTDP (R02094, EC 2.7.4.9). Catalysed by dTMP kinase: tlr2055.
- dTDP <=> dTTP. ATP + dTDP <=> ADP + dTTP (R02093, EC 2.7.4.6). Catalysed by nucleoside-diphosphate kinase: tlr0267.
- (2R)-O-Phospho-3-sulfolactate <=> (2R)-3-Sulfolactate. (2R)-O-Phospho-3-sulfolactate + H2O <=> (2R)-3-Sulfolactate + Orthophosphate (R05789, EC 3.1.3.71). Catalysed by 2-phosphosulfolactate phosphatase: ORF_ID:tll0403 (tll0403).
- L-Tyrosine <=> 3-(4-Hydroxyphenyl)pyruvate. L-Tyrosine + 2-Oxoglutarate <=> 3-(4-Hydroxyphenyl)pyruvate + L-Glutamate (R00734, EC 2.6.1.1, 2.6.1.9). Catalysed by aspartate aminotransferase: aspC; histidinol-phosphate aminotransferase: tlr0281.
- 8-Amino-7-(carboxyamino)nonanoate <=> Dethiobiotin. 8-Amino-7-(carboxyamino)nonanoate + ATP <=> Dethiobiotin + ADP + Orthophosphate (R12934, EC 6.3.3.3). Catalysed by dethiobiotin synthetase: ORF_ID:tlr0206.
- L-Histidine <=> Hercynine. L-Histidine + 3 S-Adenosyl-L-methionine + H+ <=> Hercynine + 3 S-Adenosyl-L-homocysteine (R01169, EC 2.1.1.44). Catalysed by L-histidine Nalpha-methyltransferase: ORF_ID:tlr1070 (tlr1070).
- Decaprenol phosphate + UDP-N-acetyl-D-glucosamine <=> GlcNAc-pyrophosphoryldecaprenol. UDP-N-acetyl-D-glucosamine + Decaprenol phosphate <=> UMP + GlcNAc-pyrophosphoryldecaprenol (R12075, EC 2.7.8.35). Catalysed by UDP-GlcNAc:undecaprenyl-phosphate/decaprenyl-phosphate GlcNAc-1-phosphate transferase: ORF_ID:tlr2128 (tlr2128).
- 1D-myo-Inositol 3-phosphate <=> myo-Inositol. 1D-myo-Inositol 3-phosphate + H2O <=> myo-Inositol + Orthophosphate (R01187, EC 3.1.3.25). Catalysed by myo-inositol-1(or 4)-monophosphatase: ORF_ID:tlr1657 (tlr1657), tlr2119.
- L-Arginine <=> Agmatine. L-Arginine <=> Agmatine + CO2 (R00566, EC 4.1.1.19). Catalysed by arginine decarboxylase: tll1807.
- UDP-alpha-D-galactose <=> UDP-glucose. UDP-glucose <=> UDP-alpha-D-galactose (R00291, EC 5.1.3.2). Catalysed by UDP-glucose 4-epimerase: tlr2206.
- 1-Acyl-sn-glycerol 3-phosphate <=> Phosphatidate. Phosphatidate + CoA <=> 1-Acyl-sn-glycerol 3-phosphate + Acyl-CoA (R02241, EC 2.3.1.51). Catalysed by 1-acyl-sn-glycerol-3-phosphate acyltransferase: ORF_ID:tlr0042 (tlr0042).
- (S)-1-Pyrroline-5-carboxylate <=> L-Proline. L-Proline + NAD+ <=> (S)-1-Pyrroline-5-carboxylate + NADH + H+ (R01248, EC 1.5.1.2). Catalysed by pyrroline-5-carboxylate reductase: proC.
- 4-Amino-5-hydroxymethyl-2-methylpyrimidine diphosphate + 4-Methyl-5-(2-phosphooxyethyl)thiazole <=> Thiamin monophosphate. 4-Amino-5-hydroxymethyl-2-methylpyrimidine diphosphate + 4-Methyl-5-(2-phosphooxyethyl)thiazole <=> Diphosphate + Thiamin monophosphate (R03223, EC 2.5.1.3). Catalysed by thiamine-phosphate pyrophosphorylase: thiE.
- D-glycero-alpha-D-manno-Heptose 1,7-bisphosphate <=> D-glycero-alpha-D-manno-Heptose 1-phosphate. D-glycero-alpha-D-manno-Heptose 1,7-bisphosphate + H2O <=> D-glycero-alpha-D-manno-Heptose 1-phosphate + Orthophosphate (R09771, EC 3.1.3.83). Catalysed by D-glycero-D-manno-heptose 1,7-bisphosphate phosphatase: tlr2134.
- 1,6-Anhydro-N-acetyl-beta-muramate <=> N-Acetylmuramic acid 6-phosphate. ATP + 1,6-Anhydro-N-acetyl-beta-muramate + H2O <=> ADP + N-Acetylmuramic acid 6-phosphate (R12755, EC 2.7.1.170). Catalysed by anhydro-N-acetylmuramic acid kinase: ORF_ID:tll2396 (tll2396).
- 3-Phospho-D-glycerate <=> 3-Phosphonooxypyruvate. 3-Phospho-D-glycerate + NAD+ <=> 3-Phosphonooxypyruvate + NADH + H+ (R01513, EC 1.1.1.95). Catalysed by D-3-phosphoglycerate dehydrogenase / 2-oxoglutarate reductase: serA (tlr0325).
- Succinate semialdehyde <=> Succinate. Succinate semialdehyde + NAD+ + H2O <=> Succinate + NADH + H+ (R00713, EC 1.2.1.16). Catalysed by succinate-semialdehyde dehydrogenase / glutarate-semialdehyde dehydrogenase: tlr0221.
- Succinate semialdehyde <=> Succinate. Succinate semialdehyde + NADP+ + H2O <=> Succinate + NADPH + H+ (R00714, EC 1.2.1.16, 1.2.1.79). Catalysed by succinate-semialdehyde dehydrogenase / glutarate-semialdehyde dehydrogenase: tlr0221.
- L-Arogenate <=> L-Tyrosine. L-Arogenate + NADP+ <=> L-Tyrosine + CO2 + NADPH + H+ (R00733, EC 1.3.1.78). Catalysed by arogenate dehydrogenase (NADP+): tyrA (tll2435).
- alpha-D-Glucose 6-phosphate <=> D-Glucose 1-phosphate. D-Glucose 1-phosphate <=> alpha-D-Glucose 6-phosphate (R00959, EC 5.4.2.2). Catalysed by phosphoglucomutase: tlr1976.
- Phosphatidate <=> CDP-diacylglycerol. CTP + Phosphatidate <=> Diphosphate + CDP-diacylglycerol (R01799, EC 2.7.7.41). Catalysed by phosphatidate cytidylyltransferase: cdsA (tll2108).
- L-Arogenate <=> L-Phenylalanine. L-Arogenate <=> L-Phenylalanine + H2O + CO2 (R00691, EC 4.2.1.51). Catalysed by prephenate dehydratase: ORF_ID:tlr2106.
- UDP-glucuronate <=> UDP-D-xylose. UDP-glucuronate <=> UDP-D-xylose + CO2 (R01384, EC 4.1.1.35). Catalysed by UDP-glucuronate decarboxylase: rfbB (tll0665).
- N-Acylsphingosine <=> Glucosylceramide. UDP-glucose + N-Acylsphingosine <=> UDP + Glucosylceramide (R01497, EC 2.4.1.80). Catalysed by ceramide glucosyltransferase: ORF_ID:tll0064 (tll0064).
- gamma-L-Glutamyl-L-cysteine <=> Glutathione. ATP + gamma-L-Glutamyl-L-cysteine + Glycine <=> ADP + Orthophosphate + Glutathione (R00497, EC 6.3.2.3). Catalysed by glutathione synthase: gshB (tlr0908).
- 2-Methyl-6-solanyl-1,4-benzoquinol <=> Plastoquinol-9. S-Adenosyl-L-methionine + 2-Methyl-6-solanyl-1,4-benzoquinol <=> S-Adenosyl-L-homocysteine + Plastoquinol-9 (R10709, EC 2.1.1.295). Catalysed by MPBQ/MSBQ methyltransferase: tll1726.
- UDP-N-acetyl-alpha-D-glucosamine <=> UDP-N-acetyl-D-mannosamine (R00420, EC 5.1.3.14). Catalysed by UDP-N-acetylglucosamine 2-epimerase (non-hydrolysing): tll2040.

This pathway is Metabolic pathways - Thermosynechococcus vestitus.
KEGG pathway tel01100
